A KEGG organism pathway
Organism: Yersinia pseudotuberculosis PA3606 (Prokaryotes > Bacteria > Enterobacteria > Yersinia)
Projected from a reference pathway through KEGG orthologs, so not all of it need apply to this organism.

Reaction sequence 1:
(1) L-Aspartate => 4-Phospho-L-aspartate. ATP + L-Aspartate <=> ADP + 4-Phospho-L-aspartate (R00480, EC 2.7.2.4). Catalysed by aspartate kinase: BZ19_3120; bifunctional aspartokinase / homoserine dehydrogenase 1: BZ19_4106; bifunctional aspartokinase / homoserine dehydrogenase 2: BZ19_3567.
(2) 4-Phospho-L-aspartate => L-Aspartate 4-semialdehyde. L-Aspartate 4-semialdehyde + Orthophosphate + NADP+ <=> 4-Phospho-L-aspartate + NADPH + H+ (R02291, EC 1.2.1.11). Catalysed by aspartate-semialdehyde dehydrogenase: asd (BZ19_3278).
(3) L-Aspartate 4-semialdehyde => (2S,4S)-4-Hydroxy-2,3,4,5-tetrahydrodipicolinate. L-Aspartate 4-semialdehyde + Pyruvate <=> (2S,4S)-4-Hydroxy-2,3,4,5-tetrahydrodipicolinate + H2O (R10147, EC 4.3.3.7). Catalysed by 4-hydroxy-tetrahydrodipicolinate synthase: dapA (BZ19_2152).
(4) (2S,4S)-4-Hydroxy-2,3,4,5-tetrahydrodipicolinate => 2,3,4,5-Tetrahydrodipicolinate. 2,3,4,5-Tetrahydrodipicolinate + NAD+ + H2O <=> (2S,4S)-4-Hydroxy-2,3,4,5-tetrahydrodipicolinate + NADH + H+ (R04198, EC 1.17.1.8). Catalysed by 4-hydroxy-tetrahydrodipicolinate reductase: dapB (BZ19_4125). Alternatively: 2,3,4,5-Tetrahydrodipicolinate + NADP+ + H2O <=> (2S,4S)-4-Hydroxy-2,3,4,5-tetrahydrodipicolinate + NADPH + H+ (R04199, EC 1.17.1.8). Catalysed by 4-hydroxy-tetrahydrodipicolinate reductase: dapB.
(5) 2,3,4,5-Tetrahydrodipicolinate => N-Succinyl-2-L-amino-6-oxoheptanedioate. Succinyl-CoA + 2,3,4,5-Tetrahydrodipicolinate + H2O <=> CoA + N-Succinyl-2-L-amino-6-oxoheptanedioate (R04365, EC 2.3.1.117). Catalysed by 2,3,4,5-tetrahydropyridine-2,6-dicarboxylate N-succinyltransferase: dapD (BZ19_2384).
(6) N-Succinyl-2-L-amino-6-oxoheptanedioate <=> N-Succinyl-LL-2,6-diaminoheptanedioate. N-Succinyl-LL-2,6-diaminoheptanedioate + 2-Oxoglutarate <=> N-Succinyl-2-L-amino-6-oxoheptanedioate + L-Glutamate (R04475, EC 2.6.1.17). Catalysed by acetylornithine/N-succinyldiaminopimelate aminotransferase: astC (BZ19_3212).
(7) N-Succinyl-LL-2,6-diaminoheptanedioate => LL-2,6-Diaminoheptanedioate. N-Succinyl-LL-2,6-diaminoheptanedioate + H2O <=> Succinate + LL-2,6-Diaminoheptanedioate (R02734, EC 3.5.1.18). Catalysed by succinyl-diaminopimelate desuccinylase: dapE (BZ19_2144).
(8) LL-2,6-Diaminoheptanedioate <=> meso-2,6-Diaminoheptanedioate (R02735, EC 5.1.1.7). Catalysed by diaminopimelate epimerase: dapF (BZ19_3651).
(9) meso-2,6-Diaminoheptanedioate => L-Lysine. meso-2,6-Diaminoheptanedioate <=> L-Lysine + CO2 (R00451, EC 4.1.1.20). Catalysed by diaminopimelate decarboxylase: lysA (BZ19_2425).

Further reactions:
- 2-Oxoadipate <=> L-2-Aminoadipate. L-2-Aminoadipate + 2-Oxoglutarate <=> 2-Oxoadipate + L-Glutamate (R01939, EC 2.6.1.39). Catalysed by 2-aminoadipate transaminase: BZ19_1280.
- meso-2,6-Diaminoheptanedioate => UDP-N-acetylmuramoyl-L-alanyl-gamma-D-glutamyl-meso-2,6-diaminopimelate. ATP + UDP-N-acetylmuramoyl-L-alanyl-D-glutamate + meso-2,6-Diaminoheptanedioate <=> ADP + Orthophosphate + UDP-N-acetylmuramoyl-L-alanyl-gamma-D-glutamyl-meso-2,6-diaminopimelate (R02788, EC 6.3.2.13). Catalysed by UDP-N-acetylmuramoyl-L-alanyl-D-glutamate--2,6-diaminopimelate ligase: murE (BZ19_35).
- UDP-N-acetylmuramoyl-L-alanyl-gamma-D-glutamyl-meso-2,6-diaminopimelate => UDP-N-acetylmuramoyl-L-alanyl-D-glutamyl-6-carboxy-L-lysyl-D-alanyl-D-alanine. ATP + UDP-N-acetylmuramoyl-L-alanyl-gamma-D-glutamyl-meso-2,6-diaminopimelate + D-Alanyl-D-alanine <=> ADP + Orthophosphate + UDP-N-acetylmuramoyl-L-alanyl-D-glutamyl-6-carboxy-L-lysyl-D-alanyl-D-alanine (R04617, EC 6.3.2.10). Catalysed by UDP-N-acetylmuramoyl-tripeptide--D-alanyl-D-alanine ligase: murF (BZ19_36).
- L-Homoserine <=> L-Aspartate 4-semialdehyde. L-Homoserine + NAD+ <=> L-Aspartate 4-semialdehyde + NADH + H+ (R01773, EC 1.1.1.3). Catalysed by bifunctional aspartokinase / homoserine dehydrogenase 1: BZ19_4106; bifunctional aspartokinase / homoserine dehydrogenase 2: BZ19_3567.
- L-Homoserine <=> L-Aspartate 4-semialdehyde. L-Homoserine + NADP+ <=> L-Aspartate 4-semialdehyde + NADPH + H+ (R01775, EC 1.1.1.3). Catalysed by bifunctional aspartokinase / homoserine dehydrogenase 1: BZ19_4106; bifunctional aspartokinase / homoserine dehydrogenase 2: BZ19_3567.

Name of this pathway: Lysine biosynthesis - Yersinia pseudotuberculosis PA3606
KEGG pathway ypf00300
Class: Metabolism > Amino acid metabolism

Modules complete in this genome:
- Lysine biosynthesis, succinyl-DAP pathway, aspartate => lysine (M00016)
